One subsystem of model (SysBioChalmers/EnzymeConstrained_humanModels), a genome-scale metabolic model of Homo sapiens: 29 reactions and 11 genes.

1. HMR_7225, EC 3.2.1.166
   H2O + heparan sulfate proteoglycan => [protein]-L-serine + heparan sulfate, free chain  (lysosome)
   Genes: HPSE

2. HMR_7226, EC 3.1.6.14
   H2O + heparan sulfate, free chain => H+ + heparan sulfate, degradation product 1 + sulfate  (lysosome)
   Genes: GNS

3. HMR_7227, EC 3.10.1.1
   H2O + heparan sulfate, degradation product 1 => H+ + heparan sulfate, degradation product 2 + sulfate  (lysosome)
   Genes: SGSH

4. HMR_7228, EC 2.3.1.78
   acetyl-CoA [cytosol] + heparan sulfate, degradation product 2 [lysosome] => CoA [cytosol] + heparan sulfate, degradation product 3 [lysosome]
   Genes: HGSNAT

5. HMR_7229, EC 3.2.1.50
   H2O + heparan sulfate, degradation product 3 => heparan sulfate, degradation product 4 + N-acetylglucosamine  (lysosome)
   Genes: NAGLU

6. HMR_7230, EC 3.2.1.76
   H2O + heparan sulfate, degradation product 4 => heparan sulfate, degradation product 5 + L-iduronic acid  (lysosome)
   Genes: IDUA

7. HMR_7231, EC 3.1.6.14
   H2O + heparan sulfate, degradation product 5 => H+ + heparan sulfate, degradation product 6 + sulfate  (lysosome)
   Genes: GNS

8. HMR_7232, EC 3.10.1.1
   H2O + heparan sulfate, degradation product 6 => H+ + heparan sulfate, degradation product 7 + sulfate  (lysosome)
   Genes: SGSH

9. HMR_7233, EC 2.3.1.78
   acetyl-CoA [cytosol] + heparan sulfate, degradation product 7 [lysosome] => CoA [cytosol] + heparan sulfate, degradation product 8 [lysosome]
   Genes: HGSNAT

10. HMR_7234, EC 3.2.1.50
   H2O + heparan sulfate, degradation product 8 => heparan sulfate, degradation product 9 + N-acetylglucosamine  (lysosome)
   Genes: NAGLU

11. HMR_7235, EC 3.2.1.31
   H2O + heparan sulfate, degradation product 9 => glucuronate + heparan sulfate, degradation product 10  (lysosome)
   Genes: GUSB

12. HMR_7236
   H2O + heparan sulfate, degradation product 10 => H+ + heparan sulfate, degradation product 11 + sulfate  (lysosome)

13. HMR_7237, EC 3.1.6.14
   H2O + heparan sulfate, degradation product 11 => H+ + heparan sulfate, degradation product 12 + sulfate  (lysosome)
   Genes: GNS

14. HMR_7238, EC 3.10.1.1
   H2O + heparan sulfate, degradation product 12 => H+ + heparan sulfate, degradation product 13 + sulfate  (lysosome)
   Genes: SGSH

15. HMR_7239, EC 2.3.1.78
   acetyl-CoA [cytosol] + heparan sulfate, degradation product 13 [lysosome] => CoA [cytosol] + heparan sulfate, degradation product 14 [lysosome]
   Genes: HGSNAT

16. HMR_7240, EC 3.2.1.50
   H2O + heparan sulfate, degradation product 14 => heparan sulfate, degradation product 15 + N-acetylglucosamine  (lysosome)
   Genes: NAGLU

17. HMR_7241, EC 3.1.6.13
   H2O + heparan sulfate, degradation product 15 => H+ + heparan sulfate, degradation product 16 + sulfate  (lysosome)
   Genes: IDS

18. HMR_7242, EC 3.2.1.76
   H2O + heparan sulfate, degradation product 16 => heparan sulfate, degradation product 17 + L-iduronic acid  (lysosome)
   Genes: IDUA

19. HMR_7243
   H2O + heparan sulfate, degradation product 17 => H+ + heparan sulfate, degradation product 18 + sulfate  (lysosome)

20. HMR_7244, EC 3.10.1.1
   H2O + heparan sulfate, degradation product 18 => H+ + heparan sulfate, degradation product 19 + sulfate  (lysosome)
   Genes: SGSH

21. HMR_7245, EC 2.3.1.78
   acetyl-CoA [cytosol] + heparan sulfate, degradation product 19 [lysosome] => CoA [cytosol] + heparan sulfate, degradation product 20 [lysosome]
   Genes: HGSNAT

22. HMR_7246, EC 3.2.1.50
   H2O + heparan sulfate, degradation product 20 => heparan sulfate, degradation product 21 + N-acetylglucosamine  (lysosome)
   Genes: NAGLU

23. HMR_7247, EC 3.1.6.13
   H2O + heparan sulfate, degradation product 21 => H+ + heparan sulfate, degradation product 22 + sulfate  (lysosome)
   Genes: IDS

24. HMR_7248, EC 3.2.1.76
   H2O + heparan sulfate, degradation product 22 => heparan sulfate, degradation product 23 + L-iduronic acid  (lysosome)
   Genes: IDUA

25. HMR_7249
   H2O + heparan sulfate, degradation product 23 => H+ + heparan sulfate, degradation product 24 + sulfate  (lysosome)

26. HMR_7250, EC 3.2.1.50
   H2O + heparan sulfate, degradation product 24 => heparan sulfate, degradation product 25 + N-acetylglucosamine  (lysosome)
   Genes: NAGLU

27. HMR_7571, EC 3.2.1.31
   H2O + hyaluronate => glucuronate + hyaluronan degradation product 1  (lysosome)
   Genes: GUSB

28. HMR_7572, EC 3.2.1.52
   H2O + hyaluronan degradation product 1 => hyaluronan biosynthesis, precursor 1 + N-acetylglucosamine  (lysosome)
   Genes: HEXB or HEXD or HEXA

29. HMR_7573
   2 H2O + hyaluronan biosynthesis, precursor 1 => glucuronate + N-acetylglucosamine  (lysosome)
   Genes: GUSB

Genes: HPSE, GNS, SGSH, HGSNAT, NAGLU, IDUA, GUSB, IDS, HEXB, HEXD, HEXA

Subsystem: Heparan sulfate degradation